seed:Pyridoxin (Vitamin B6) Biosynthesis/Pyridoxine to Pyridoxal5P in Pseudomonas putida KT2440
Subsystem of Pseudomonas putida KT2440 (brsynth/rptools), a genome-scale metabolic model of Pseudomonas putida KT2440. It holds 6 reactions and 6 genes.

reaction | equation | compartment | EC | gene rule | PMID
R1D0E6BA2 | H(+) + pyruvate + D-glyceraldehyde 3-phosphate -> CO2 + 1-deoxy-D-xylulose 5-phosphate | cytoplasm | 2.2.1.7 | DXS_PSEPK | -
R40B2620 | H2O + pyridoxine 5'-phosphate(2-) -> pyridoxine + phosphate | cytoplasm | 3.1.3.74 | PDXY_PSEPK | -
R9A4262A | O2 + pyridoxine 5'-phosphate(2-) -> pyridoxal 5'-phosphate + H2O2 | cytoplasm | 1.4.3.5 | PDXH_PSEPK | -
RE9474F1A | 2 H(+) + NADH + 4-phospho-D-erythronate <-> H2O + D-erythrose 4-phosphate + NAD(+) | cytoplasm | 1.2.1.72 | Q88D63_PSEPK | -
RCB88A99D | 4-phospho-D-erythronate + NAD(+) <-> H(+) + NADH + (R)-3-hydroxy-2-oxo-4-phosphonooxybutanoate | cytoplasm | 1.1.1.290 | PDXB_PSEPK | -
RB62274B5 | (R)-3-hydroxy-2-oxo-4-phosphonooxybutanoate + L-glutamate <-> 2-oxoglutarate + 4-(phosphonooxy)-L-threonine | cytoplasm | 2.6.1.52 | SERC_PSEPK | -

Genes: DXS_PSEPK, PDXY_PSEPK, PDXH_PSEPK, SERC_PSEPK, PDXB_PSEPK, Q88D63_PSEPK